Chlorocyclohexane and chlorobenzene degradation - Mycobacterium tuberculosis variant bovis BCG Pasteur 1173P2
KEGG pathway mbb00361
Organism: Mycobacterium tuberculosis variant bovis BCG Pasteur 1173P2 (Prokaryotes > Bacteria > Actinomycetota > Mycobacterium)
Projected from a reference pathway through KEGG orthologs, so not all of it need apply to this organism.
Class: Metabolism > Xenobiotics biodegradation and metabolism

[Reactions]
- 1,3,4,6-Tetrachloro-1,4-cyclohexadiene => 2,4,5-Trichloro-2,5-cyclohexadiene-1-ol. 1,3,4,6-Tetrachloro-1,4-cyclohexadiene + H2O <=> 2,4,5-Trichloro-2,5-cyclohexadiene-1-ol + Hydrochloric acid (R05369, EC 3.8.1.5). Catalysed by haloalkane dehalogenase: BCG_1868c, BCG_2312, dhaA (BCG_2602).
- 2,4,5-Trichloro-2,5-cyclohexadiene-1-ol => 2,5-Dichloro-2,5-cyclohexadiene-1,4-diol. 2,4,5-Trichloro-2,5-cyclohexadiene-1-ol + H2O <=> 2,5-Dichloro-2,5-cyclohexadiene-1,4-diol + Hydrochloric acid (R05370, EC 3.8.1.5). Catalysed by haloalkane dehalogenase: BCG_1868c, BCG_2312, dhaA.
- 2,5-Dichloro-carboxymethylenebut-2-en-4-olide => 2,5-Dichloro-4-oxohex-2-enedioate. 2,5-Dichloro-carboxymethylenebut-2-en-4-olide + H2O <=> 2,5-Dichloro-4-oxohex-2-enedioate (R06835, EC 3.1.1.45). Catalysed by carboxymethylenebutenolidase: BCG_2073, BCG_2782.
- cis-2-Chloro-4-carboxymethylenebut-2-en-1,4-olide => 2-Chloromaleylacetate. cis-2-Chloro-4-carboxymethylenebut-2-en-1,4-olide + H2O <=> 2-Chloromaleylacetate (R05511, EC 3.1.1.45). Catalysed by carboxymethylenebutenolidase: BCG_2073, BCG_2782.
- trans-4-Carboxymethylenebut-2-en-4-olide => 2-Maleylacetate. trans-4-Carboxymethylenebut-2-en-4-olide + H2O <=> 2-Maleylacetate (R06838, EC 3.1.1.45). Catalysed by carboxymethylenebutenolidase: BCG_2073, BCG_2782.
- cis-4-Carboxymethylenebut-2-en-4-olide => 2-Maleylacetate. cis-4-Carboxymethylenebut-2-en-4-olide + H2O <=> 2-Maleylacetate (R03893, EC 3.1.1.45). Catalysed by carboxymethylenebutenolidase: BCG_2073, BCG_2782.
- Protoanemonin => cis-Acetylacrylate. Protoanemonin + H2O <=> cis-Acetylacrylate (R05510, EC 3.1.1.45). Catalysed by carboxymethylenebutenolidase: BCG_2073, BCG_2782.
- beta-1,2,3,4,5,6-Hexachlorocyclohexane => beta-2,3,4,5,6-Pentachlorocyclohexanol. beta-1,2,3,4,5,6-Hexachlorocyclohexane + H2O <=> beta-2,3,4,5,6-Pentachlorocyclohexanol + Hydrochloric acid (R07669, EC 3.8.1.5). Catalysed by haloalkane dehalogenase: BCG_1868c, BCG_2312, dhaA.
- beta-2,3,4,5,6-Pentachlorocyclohexanol => beta-2,3,5,6-Tetrachloro-1,4-cyclohexanediol. beta-2,3,4,5,6-Pentachlorocyclohexanol + H2O <=> beta-2,3,5,6-Tetrachloro-1,4-cyclohexanediol + Hydrochloric acid (R07670, EC 3.8.1.5). Catalysed by haloalkane dehalogenase: BCG_1868c, BCG_2312, dhaA.
- 2,3,5-Trichlorodienelactone => 2,3,5-Trichloromaleylacetate. 2,3,5-Trichlorodienelactone + H2O <=> 2,3,5-Trichloromaleylacetate (R09136, EC 3.1.1.45). Catalysed by carboxymethylenebutenolidase: BCG_2073, BCG_2782.

[Compounds on the reference map, across all species]
CO2; Succinate; Catechol; Phenol; Glycolate; Hydroquinone; 2-Hydroxymuconate semialdehyde; Benzene; 4-Chlorophenol; 2-Maleylacetate; 4-Chlorocatechol; Pentachlorophenol; 2,4-Dichlorophenol; Benzene-1,2,4-triol; 3,5-Dichlorocatechol; Tetrachlorohydroquinone; 2-Chloro-cis,cis-muconate; 3-Chloro-cis,cis-muconate; 2,4-Dichlorophenoxyacetate; 2,4-Dichloro-cis,cis-muconate; cis-1,2-Dihydrobenzene-1,2-diol; cis-4-Carboxymethylenebut-2-en-4-olide; 2-Chloro-2,5-dihydro-5-oxofuran-2-acetate; cis-2-Chloro-4-carboxymethylenebut-2-en-1,4-olide; trans-2-Chloro-4-carboxymethylenebut-2-en-1,4-olide; 3-Chlorocatechol; 6-Chlorobenzene-1,2,4-triol; 2-Chloromaleylacetate; 1,2,4-Trichlorobenzene; gamma-Pentachlorocyclohexene; 1,3,4,6-Tetrachloro-1,4-cyclohexadiene; 2,4,5-Trichloro-2,5-cyclohexadiene-1-ol; 2,5-Dichloro-2,5-cyclohexadiene-1,4-diol; 2,5-Dichlorohydroquinone; Chlorohydroquinone; 2,5-Dichlorophenol; cis,cis-4-Hydroxymuconic semialdehyde; Chloroacetic acid; beta-1,2,3,4,5,6-Hexachlorocyclohexane; delta-3,4,5,6-Tetrachlorocyclohexene; Chlorobenzene; Lindane; 4-Chlorophenoxyacetate; 5-Chloro-2-hydroxymuconic semialdehyde; Protoanemonin; cis-Acetylacrylate; 1,4-Dichlorobenzene; 3,6-Dichloro-cis-1,2-dihydroxycyclohexa-3,5-diene; 3,6-Dichlorocatechol; 2,5-Dichloro-cis,cis-muconate; 2,6-Dichlorophenol; 2,6-Dichlorohydroquinone; 2,4,6-Trichlorophenol; 2,3,6-Trichlorohydroquinone; 2,4,5-Trichlorophenoxyacetic acid; 2,4,5-Trichlorophenol; 5-Chloro-1,2,4-trihydroxybenzene; 2-Hydroxy-1,4-benzoquinone; 5,6-Dichloro-1,3-cyclohexadiene; 3,4,6-Trichlorocatechol; 3,4,6-Trichloro-cis-1,2-dihydroxycyclohexa-3,5-diene; 2,3,5-Trichloro-cis,cis-muconate; 2,5-Dichloro-carboxymethylenebut-2-en-4-olide; 2,5-Dichloro-4-oxohex-2-enedioate; 2-Chloro-3-oxoadipate; 3-Chloro-cis-1,2-dihydroxycyclohexa-3,5-diene; trans-4-Carboxymethylenebut-2-en-4-olide; 2,4-Dichloroaniline; 4-Chloroaniline; beta-2,3,4,5,6-Pentachlorocyclohexanol; beta-2,3,5,6-Tetrachloro-1,4-cyclohexanediol; 3-Chloro-2-hydroxymuconic semialdehyde; 1,2,3,4-Tetrachlorobenzene; cis-Chlorobenzene dihydrodiol; Tetrachlorocatechol; Tetrachloro-cis,cis-muconate; 2,3,5-Trichlorodienelactone; 2,3,5-Trichloromaleylacetate; 2,4-Dichloro-3-oxoadipate; Chloranil; 2,6-Dichloro-p-benzoquinone; 2,5-Dichloro-p-benzoquinone; 5-Chloro-2-hydroxy-p-benzoquinone

[Related pathways]
- Citrate cycle (TCA cycle); Benzoate degradation; Glyoxylate and dicarboxylate metabolism
